Pyruvate metabolism in an organism or community that the file does not name
Subsystem of bin19.mdl (vicru93/Community-scale-metabolic-modelling-in-AD), a genome-scale metabolic model of an organism or community that the file does not name. It holds 4 reactions and 9 genes.
The model file names no subsystems; reactions are grouped by the subsystem or pathway that their identifiers have in BiGG, VMH, KEGG or MetaCyc, so a group may be only a fragment of its pathway.

- Oxaloacetate + H+ → CO2 + Pyruvate in the cytosol. oxaloacetate carboxy-lyase (pyruvate-forming) (EC 4.1.1.112, 1.1.1.38, 1.1.1.40, 4.1.1.3), encoded by bin19.fa_assembly.RAST.CDS.2072 and bin19.fa_assembly.RAST.CDS.2072_mRNA and bin19.fa_assembly.RAST.CDS.1381.
- NAD + D-Lactate ⇌ NADH + Pyruvate + H+ in the cytosol. (R)-Lactate:NAD+ oxidoreductase (EC 1.1.1.28), encoded by bin19.fa_assembly.RAST.CDS.719 and bin19.fa_assembly.RAST.CDS.719_mRNA.
- ATP + Phosphate + Pyruvate → PPi + AMP + Phosphoenolpyruvate + 2 H+ in the cytosol. ATP:pyruvate,phosphate phosphotransferase (EC 2.7.9.1), encoded by bin19.fa_assembly.RAST.CDS.484 and bin19.fa_assembly.RAST.CDS.484_mRNA.
- CoA + Pyruvate → Acetyl-CoA + Formate in the cytosol. Acetyl-CoA:formate C-acetyltransferase (EC 2.3.1.54), encoded by bin19.fa_assembly.RAST.CDS.284_mRNA and bin19.fa_assembly.RAST.CDS.284.

Genes: bin19.fa_assembly.RAST.CDS.2072, bin19.fa_assembly.RAST.CDS.2072_mRNA, bin19.fa_assembly.RAST.CDS.1381, bin19.fa_assembly.RAST.CDS.719, bin19.fa_assembly.RAST.CDS.719_mRNA, bin19.fa_assembly.RAST.CDS.484, bin19.fa_assembly.RAST.CDS.484_mRNA, bin19.fa_assembly.RAST.CDS.284_mRNA, bin19.fa_assembly.RAST.CDS.284